SRR9205993.asm1 (Gibbons-Lab/2021_microbiome_course_data): Cofactor and Prosthetic Group Metabolism
Organism: an organism or community that the file does not name
20 reactions and 18 genes.
The model file names no subsystems; reactions are grouped by the subsystem or pathway that their identifiers have in BiGG, VMH, KEGG or MetaCyc, so a group may be only a fragment of its pathway.

reaction | equation | compartment | EC | gene rule | PMID
AKP1_2: Alkaline phosphatase (Dihydroneopterin) | 2-Amino-4-hydroxy-6-(erythro-1,2,3-trihydroxypropyl)dihydropteridine triphosphate + 3 H2O => Dihydroneopterin + 2 H+ + 3 Phosphate | cytosol | - | k141_6_112 | -
AMPAH: Aminopyrimidine aminohydrolase | H2O + Thiamin => 4-Amino-5-hydroxymethyl-2-methylpyrimidine + 4-Methyl-5-(2-hydroxyethyl)-thiazole + H+ | cytosol | - | - | -
HETZK_1: Hydroxyethylthiazole kinase | 4-Methyl-5-(2-hydroxyethyl)-thiazole + ATP => 4-Methyl-5-(2-phosphoethyl)-thiazole + ADP + H+ | cytosol | - | k141_43_279 | -
GTPCII_1: GTP cyclohydrolase II | GTP + 3 H2O => 2 5 Diamino 6 hydroxy 4 5 phosphoribosylamino pyrimidine + Formate + 2 H+ + Diphosphate | cytosol | - | k141_27_173 | -
GTPDPK_1: ATP:GTP 3'-diphosphotransferase | ATP + GTP => AMP + Guanosine 3'-diphosphate 5'-triphosphate + H+ | cytosol | 2.7.6.5 | - | -
PANTS_1: Pantothenate synthase | Beta-Alanine + ATP + (R)-Pantoate => AMP + (R)-Pantothenate + Diphosphate + H+ | cytosol | - | k141_27_191 | -
PPNCL2_1: Phosphopantothenate-cysteine ligase | D-4'-Phosphopantothenate + CTP + L-Cysteine => N-((R)-4-Phosphopantothenoyl)-L-cysteine + CMP + Diphosphate + H+ | cytosol | - | k141_27_122 | -
PYDXK_1: Pyridoxal kinase | ATP + Pyridoxal => ADP + Pyridoxal 5'-phosphate + H+ | cytosol | - | k141_24_45 | -
RBFK_1: Riboflavin kinase | ATP + Riboflavin C17H20N4O6 => ADP + FMN C17H19N4O9P + H+ | cytosol | - | k141_7_178 | -
FMNAT_1: FMN adenylyltransferase | ATP + FMN C17H19N4O9P + H+ => FAD + Diphosphate | cytosol | - | k141_7_178 | -
SMIA1: Staphyloferrin A Mediated Iron Acquisition | Fe2+ + Staphyloferrin A <=> Iron bound extracellular staphyloferrin A | extracellular space | - | k141_43_198 | -
SMIB1: Staphyloferrin B Mediated Iron Acquisition | Fe2+ + Staphyloferrin B <=> Iron bound extracellular staphyloferrin B | extracellular space | - | k141_43_198 | -
SPODM_1: Superoxide dismutase | 2 Superoxide anion + 2 H+ => Hydrogen peroxide + O2 | cytosol | - | k141_37_132 | -
SUCBZL_1: O-succinylbenzoate-CoA ligase | ATP + CoA + O-Succinylbenzoate => AMP + Diphosphate + O-Succinylbenzoyl-CoA | cytosol | - | k141_23_13 | -
THIORDXi: Hydrogen peroxide reductase (thioredoxin) | Hydrogen peroxide + Reduced thioredoxin => 2 H2O + Oxidized thioredoxin | cytosol | 1.11.1.15, 1.11.1.16 | k141_25_53 or k141_7_120 or (k141_25_53 and k141_7_120) | -
THZPSN_1: Thiazole phosphate synthesis | ATP + L-Cysteine + 1-deoxy-D-xylulose 5-phosphate + L-Tyrosine => 4-Hydroxy-benzyl alcohol + 4-Methyl-5-(2-phosphoethyl)-thiazole + L-Alanine + AMP + CO2 + H2O + Diphosphate + H+ | cytosol | - | k141_27_123 | -
UPP3MT_3: Uroporphyrinogen methyltransferase | 2 S-Adenosyl-L-methionine + Uroporphyrinogen III => 2 S-Adenosyl-L-homocysteine + Dihydrosirohydrochlorin + H+ | cytosol | - | k141_6_87 | -
GCCa_1: Glycine-cleavage complex | GcvH N6-(lipoyl)lysine + Glycine + H+ => CO2 + S-Aminomethyldihydrolipoylprotein (gcvH) | cytosol | - | k141_27_147 and k141_27_148 | -
GCCb_1: Glycine cleavage complex | S-Aminomethyldihydrolipoylprotein (gcvH) + 5,6,7,8-Tetrahydrofolate => Dihydrolipolprotein (gcvH) + 5,10-Methylenetetrahydrofolate + Ammonium | cytosol | - | k141_27_148 and k141_27_149 | -
GCCc_1: Glycine-cleavage complex | Dihydrolipolprotein (gcvH) + NAD+ <=> GcvH N6-(lipoyl)lysine + H+ + NADH | cytosol | - | k141_27_148 and k141_37_34 | -